communityA_1235835_3_modelXA_1156417_3_model (LuisSoares/MMinte): genome-scale metabolic model of Anaerotruncus sp. G3(2012)
File communityA_1235835_3_modelXA_1156417_3_model.xml in the GitHub repository LuisSoares/MMinte.

The model has 2429 reactions, 2614 metabolites and 1555 genes. Metabolites by compartment: cytosol_0 2315, extracellular_0 188, compartment u 111.
The model file names no subsystems; reactions are grouped by the subsystem or pathway that their identifiers have in BiGG, VMH, KEGG or MetaCyc, so a group may be only a fragment of its pathway.

Subsystems (reactions, genes):
- Reactions with no subsystem: 1924, 1400
- Transport: 394, 155
- Exchange and demand reactions: 111, 0

Biomass reaction GramPositiveBiomass auto biomass: 41.2914 ATP + 0.00793966 NAD + 0.00793966 NADP + 0.00793966 CoA + 0.00793966 FAD + 0.00793966 Pyridoxal phosphate + 0.00793966 S Adenosyl L methionine + 0.261005 L Glutamate + 0.00793966 Heme + 0.00793966 Mn2 + 0.409331 Glycine + 0.00793966 Zn2 + 0.267561 L Alanine + 0.0424026 GTP + 0.323695 L Lysine + 0.148326 L Aspartate + 0.00793966 GSH + 0.00793966 Sulfate + 0.193398 L Arginine + 0.0261242 CTP + 0.261005 L Glutamine + 0.216753 L Serine + 0.00793966 TPP + 0.00793966 Cu2 + 0.113498 L Methionine + 0.0282247 UTP + 0.00793966 Ca2 + 0.0544956 L Tryptophan + 0.176189 L Phenylalanine + 41.257 H + 0.11104 L Tyrosine + 0.056954 L Cysteine + 0.00793966 Tetrahydrofolate + 0.00793966 Cl + 0.34746 L Leucine + 0.0121731 dATP + 0.00793966 Putrescine + 0.0819482 L Histidine + 0.161028 L Proline + 0.148326 L Asparagine + 0.00793966 Co2 + 0.307716 L Valine + 0.186842 L Threonine + 0.00793966 Calomide + 0.00793966 10 Formyltetrahydrofolate + 0.00793966 K + 0.00793966 Riboflavin + 0.014699 dGTP + 0.00793966 Mg + 0.00793966 Spermidine + 0.270429 L Isoleucine + 0.00793966 5 Methyltetrahydrofolate + 0.014699 dCTP + 0.0121731 TTP + 0.00793966 Siroheme + 0.00180606 Bactoprenyl diphosphate + 0.00793966 Fe2 + 0.00793966 fe3 + 0.00180606 tcam + 0.00793966 ACP + 0.00793966 2 Demethylmenaquinone 8 + 0.00793966 Menaquinone 8 + 0.00858713 phosphatidylethanolamine dioctadecanoyl + 0.00858713 Phosphatidylglycerol dioctadecanoyl + 0.00793966 Ubiquinone 8 + 0.00180606 Peptidoglycan polymer n subunits + 0.00180606 glycerol teichoic acid n45 linked unsubstituted + 0.00180606 glycerol teichoic acid n45 linked D ala substituted + 0.00180606 glycerol teichoic acid n45 linked glucose substituted + 0.00858713 Diisoheptadecanoylphosphatidylethanolamine + 0.00858713 Dianteisoheptadecanoylphosphatidylethanolamine + 0.00858713 Diisoheptadecanoylphosphatidylglycerol + 0.00858713 Dianteisoheptadecanoylphosphatidylglycerol + 0.00180606 Stearoyllipoteichoic acid n24 linked unsubstituted + 0.00180606 Isoheptadecanoyllipoteichoic acid n24 linked unsubstituted + 0.00180606 Anteisoheptadecanoyllipoteichoic acid n24 linked unsubstituted + 0.00180606 Stearoyllipoteichoic acid n24 linked glucose substituted + 0.00180606 Isoheptadecanoyllipoteichoic acid n24 linked glucose substituted + 0.00180606 Anteisoheptadecanoyllipoteichoic acid n24 linked glucose substituted + 0.00180606 Stearoyllipoteichoic acid n24 linked N acetyl D glucosamine + 0.00180606 Isoheptadecanoyllipoteichoic acid n24 linked N acetyl D glucosamine + 0.00180606 Anteisoheptadecanoyllipoteichoic acid n24 linked N acetyl D glucosamine + 0.00180606 Stearoyllipoteichoic acid n24 linked D alanine substituted + 0.00180606 Isoheptadecanoyllipoteichoic acid n24 linked D alanine substituted + 0.00180606 Anteisoheptadecanoyllipoteichoic acid n24 linked D alanine substituted + 0.00858713 Stearoylcardiolipin B subtilis + 0.00858713 Isoheptadecanoylcardiolipin B subtilis + 0.00858713 Anteisoheptadecanoylcardiolipin B subtilis + Protein biosynthesis + DNA replication + RNA transcription => 45.354 H2O + 41.257 ADP + 41.2491 Phosphate + 0.18489 PPi + 0.00793966 Dimethylbenzimidazole + 0.00793966 Cobinamide + Biomass + 0.00793966 apo ACP + 0.00722423 Peptidoglycan polymer n 1 subunits

Biomass reaction GramPositiveBiomass auto biomass: 41.2914 ATP + 0.00793966 NAD + 0.00793966 NADP + 0.00793966 CoA + 0.00793966 FAD + 0.00793966 Pyridoxal phosphate + 0.00793966 S Adenosyl L methionine + 0.261005 L Glutamate + 0.00793966 Heme + 0.00793966 Mn2 + 0.409331 Glycine + 0.00793966 Zn2 + 0.267561 L Alanine + 0.0424026 GTP + 0.323695 L Lysine + 0.148326 L Aspartate + 0.00793966 GSH + 0.00793966 Sulfate + 0.193398 L Arginine + 0.0261242 CTP + 0.261005 L Glutamine + 0.216753 L Serine + 0.00793966 TPP + 0.00793966 Cu2 + 0.113498 L Methionine + 0.0282247 UTP + 0.00793966 Ca2 + 0.0544956 L Tryptophan + 0.176189 L Phenylalanine + 41.257 H + 0.11104 L Tyrosine + 0.056954 L Cysteine + 0.00793966 Tetrahydrofolate + 0.00793966 Cl + 0.34746 L Leucine + 0.0188879 dATP + 0.00793966 Putrescine + 0.0819482 L Histidine + 0.161028 L Proline + 0.148326 L Asparagine + 0.00793966 Co2 + 0.307716 L Valine + 0.186842 L Threonine + 0.00793966 Calomide + 0.00793966 10 Formyltetrahydrofolate + 0.00793966 K + 0.00793966 Riboflavin + 0.00799113 dGTP + 0.00793966 Mg + 0.00793966 Spermidine + 0.270429 L Isoleucine + 0.00793966 5 Methyltetrahydrofolate + 0.00799113 dCTP + 0.0188879 TTP + 0.00793966 Siroheme + 0.00180606 Bactoprenyl diphosphate + 0.00793966 Fe2 + 0.00793966 fe3 + 0.00180606 tcam + 0.00793966 ACP + 0.00793966 2 Demethylmenaquinone 8 + 0.00793966 Menaquinone 8 + 0.00858713 phosphatidylethanolamine dioctadecanoyl + 0.00858713 Phosphatidylglycerol dioctadecanoyl + 0.00793966 Ubiquinone 8 + 0.00180606 Peptidoglycan polymer n subunits + 0.00180606 glycerol teichoic acid n45 linked unsubstituted + 0.00180606 glycerol teichoic acid n45 linked D ala substituted + 0.00180606 glycerol teichoic acid n45 linked glucose substituted + 0.00858713 Diisoheptadecanoylphosphatidylethanolamine + 0.00858713 Dianteisoheptadecanoylphosphatidylethanolamine + 0.00858713 Diisoheptadecanoylphosphatidylglycerol + 0.00858713 Dianteisoheptadecanoylphosphatidylglycerol + 0.00180606 Stearoyllipoteichoic acid n24 linked unsubstituted + 0.00180606 Isoheptadecanoyllipoteichoic acid n24 linked unsubstituted + 0.00180606 Anteisoheptadecanoyllipoteichoic acid n24 linked unsubstituted + 0.00180606 Stearoyllipoteichoic acid n24 linked glucose substituted + 0.00180606 Isoheptadecanoyllipoteichoic acid n24 linked glucose substituted + 0.00180606 Anteisoheptadecanoyllipoteichoic acid n24 linked glucose substituted + 0.00180606 Stearoyllipoteichoic acid n24 linked N acetyl D glucosamine + 0.00180606 Isoheptadecanoyllipoteichoic acid n24 linked N acetyl D glucosamine + 0.00180606 Anteisoheptadecanoyllipoteichoic acid n24 linked N acetyl D glucosamine + 0.00180606 Stearoyllipoteichoic acid n24 linked D alanine substituted + 0.00180606 Isoheptadecanoyllipoteichoic acid n24 linked D alanine substituted + 0.00180606 Anteisoheptadecanoyllipoteichoic acid n24 linked D alanine substituted + 0.00858713 Stearoylcardiolipin B subtilis + 0.00858713 Isoheptadecanoylcardiolipin B subtilis + 0.00858713 Anteisoheptadecanoylcardiolipin B subtilis + Protein biosynthesis + DNA replication + RNA transcription => 45.354 H2O + 41.257 ADP + 41.2491 Phosphate + 0.184904 PPi + 0.00793966 Dimethylbenzimidazole + 0.00793966 Cobinamide + Biomass + 0.00793966 apo ACP + 0.00722423 Peptidoglycan polymer n 1 subunits